Generated from BioCyc Pathway/Genome Database (streppneumo/isp): pyrimidine deoxyribonucleotides de novo biosynthesis II
Organism: an organism or community that the file does not name
3 reactions.
The model file names no subsystems; reactions are grouped by the subsystem or pathway that their identifiers have in BiGG, VMH, KEGG or MetaCyc, so a group may be only a fragment of its pathway.

- UTP: C9H11N2O15P3 + a reduced flavodoxin: C17H21N4O9P -> dUTP: C9H11N2O14P3 + an oxidized flavodoxin: C17H19N4O9P + H2O: H2O in the CCO-CYTOSOL. RXN0-724, no gene assigned.
- H2O: H2O + dCTP: C9H12N3O13P3 -> ammonia: H3N + dUTP: C9H11N2O14P3 in the CCO-CYTOSOL. dCTP aminohydrolase, no gene assigned.
- CTP: C9H12N3O14P3 + a reduced flavodoxin: C17H21N4O9P -> dCTP: C9H12N3O13P3 + an oxidized flavodoxin: C17H19N4O9P + H2O: H2O in the CCO-CYTOSOL. RXN0-723, no gene assigned.